A KEGG organism pathway
Organism: Sceloporus undulatus (fence lizard) (Eukaryotes > Animals > Reptiles > Squamata)
Derived from the reference map by orthology, which does not show that the pathway is active here.

Reaction sequence 1
Step 1: Glycerone phosphate <=> D-Glyceraldehyde 3-phosphate. D-Glyceraldehyde 3-phosphate <=> Glycerone phosphate (R01015, EC 5.3.1.1). Catalysed by triosephosphate isomerase (TIM): TPI1 (121923154).
Step 2: D-Glyceraldehyde 3-phosphate <=> 3-Phospho-D-glyceroyl phosphate. D-Glyceraldehyde 3-phosphate + Orthophosphate + NAD+ <=> 3-Phospho-D-glyceroyl phosphate + NADH + H+ (R01061, EC 1.2.1.12). Catalysed by glyceraldehyde 3-phosphate dehydrogenase (phosphorylating): GAPDH (121921698).
Step 3: 3-Phospho-D-glyceroyl phosphate <=> 3-Phospho-D-glycerate. ATP + 3-Phospho-D-glycerate <=> ADP + 3-Phospho-D-glyceroyl phosphate (R01512, EC 2.7.2.3). Catalysed by phosphoglycerate kinase: PGK1 (121936850).
Step 4: 3-Phospho-D-glycerate <=> 2-Phospho-D-glycerate. 2-Phospho-D-glycerate <=> 3-Phospho-D-glycerate (R01518, EC 5.4.2.11). Catalysed by 2,3-bisphosphoglycerate-dependent phosphoglycerate mutase: PGAM1 (121926130), PGAM2 (121932464).
Step 5: 2-Phospho-D-glycerate <=> Phosphoenolpyruvate. 2-Phospho-D-glycerate <=> Phosphoenolpyruvate + H2O (R00658, EC 4.2.1.11). Catalysed by enolase 1/2/3: 121923430, ENO3 (121935401), ENO1 (121936090); enolase 4: ENO4 (121925188).
Step 6: Phosphoenolpyruvate => Pyruvate. ATP + Pyruvate <=> ADP + Phosphoenolpyruvate (R00200, EC 2.7.1.40). Catalysed by pyruvate kinase: PKM (121933456).

Reaction sequence 2
Step 1: Ammonia => Carbamoyl phosphate. 2 ATP + Ammonia + CO2 + H2O <=> 2 ADP + Orthophosphate + Carbamoyl phosphate (R00149, EC 6.3.4.16). Catalysed by carbamoyl-phosphate synthase (ammonia): CPS1 (121919956).
Step 2: Carbamoyl phosphate + L-Ornithine => L-Citrulline. Carbamoyl phosphate + L-Ornithine <=> Orthophosphate + L-Citrulline (R01398, EC 2.1.3.3). Catalysed by ornithine carbamoyltransferase: OTC (121927211).
Step 3: L-Citrulline + L-Aspartate => N-(L-Arginino)succinate. ATP + L-Citrulline + L-Aspartate <=> AMP + Diphosphate + N-(L-Arginino)succinate (R01954, EC 6.3.4.5). Catalysed by argininosuccinate synthase: ASS1 (121936312).
Step 4: N-(L-Arginino)succinate => L-Arginine + Fumarate. N-(L-Arginino)succinate <=> Fumarate + L-Arginine (R01086, EC 4.3.2.1). Catalysed by argininosuccinate lyase: ASL (121916812).
Step 5: L-Arginine => L-Ornithine + Urea. L-Arginine + H2O <=> L-Ornithine + Urea (R00551, EC 3.5.3.1). Catalysed by arginase: ARG2 (121915035).

Reaction sequence 3
Step 1: D-Fructose 6-phosphate + D-Glyceraldehyde 3-phosphate <=> D-Erythrose 4-phosphate + D-Xylulose 5-phosphate (R01067, EC 2.2.1.1). Catalysed by transketolase: 121918808, TKT (121922086), TKTL1 (121923509).
Step 2: D-Erythrose 4-phosphate + D-Fructose 6-phosphate <=> Sedoheptulose 7-phosphate + D-Glyceraldehyde 3-phosphate. Sedoheptulose 7-phosphate + D-Glyceraldehyde 3-phosphate <=> D-Erythrose 4-phosphate + D-Fructose 6-phosphate (R08575, EC 2.2.1.2). Catalysed by transaldolase: TALDO1 (121930069).
Step 3: Sedoheptulose 7-phosphate + D-Glyceraldehyde 3-phosphate <=> D-Ribose 5-phosphate + D-Xylulose 5-phosphate (R01641, EC 2.2.1.1). Catalysed by transketolase: 121918808, TKT, TKTL1.
Step 4: D-Xylulose 5-phosphate <=> D-Ribulose 5-phosphate. D-Ribulose 5-phosphate <=> D-Xylulose 5-phosphate (R01529, EC 5.1.3.1). Catalysed by ribulose-phosphate 3-epimerase: RPE (121921373).
Step 5: D-Ribulose 5-phosphate <=> D-Ribose 5-phosphate. D-Ribose 5-phosphate <=> D-Ribulose 5-phosphate (R01056, EC 5.3.1.6). Catalysed by ribose 5-phosphate isomerase A: RPIA (121935007).

Reaction sequence 4
Step 1: Oxaloacetate + Acetyl-CoA => Citrate. Citrate + CoA <=> Acetyl-CoA + H2O + Oxaloacetate (R00351, EC 2.3.3.1). Catalysed by citrate synthase: CS (121922364).
Step 2: Citrate => Isocitrate. Citrate <=> cis-Aconitate + H2O (R01325, EC 4.2.1.3). Catalysed by aconitate hydratase: ACO1 (121923816), ACO2 (121931325). Then: Isocitrate <=> cis-Aconitate + H2O (R01900, EC 4.2.1.3). Catalysed by aconitate hydratase: ACO1, ACO2. Alternatively: Citrate <=> Isocitrate (R01324, EC 4.2.1.3). Catalysed by aconitate hydratase: ACO1, ACO2.
Step 3: Isocitrate => 2-Oxoglutarate. Isocitrate + NADP+ <=> Oxalosuccinate + NADPH + H+ (R01899, EC 1.1.1.42). Catalysed by isocitrate dehydrogenase: IDH1 (121930898), IDH2 (121933427). Then: Oxalosuccinate <=> 2-Oxoglutarate + CO2 (R00268, EC 1.1.1.42). Catalysed by isocitrate dehydrogenase: IDH1, IDH2. Alternatively: Isocitrate + NADP+ <=> 2-Oxoglutarate + CO2 + NADPH + H+ (R00267, EC 1.1.1.42). Catalysed by isocitrate dehydrogenase: IDH1, IDH2. Alternatively: Isocitrate + NAD+ <=> 2-Oxoglutarate + CO2 + NADH + H+ (R00709, EC 1.1.1.41). Catalysed by isocitrate dehydrogenase (NAD+): IDH3G (121922100), IDH3B (121930528), IDH3A (121934202).

Reaction sequence 5
Step 1: 3-Phospho-D-glycerate <=> 3-Phosphonooxypyruvate. 3-Phospho-D-glycerate + NAD+ <=> 3-Phosphonooxypyruvate + NADH + H+ (R01513, EC 1.1.1.95). Catalysed by D-3-phosphoglycerate dehydrogenase / 2-oxoglutarate reductase: PHGDH (121927994).
Step 2: 3-Phosphonooxypyruvate <=> O-Phospho-L-serine. O-Phospho-L-serine + 2-Oxoglutarate <=> 3-Phosphonooxypyruvate + L-Glutamate (R04173, EC 2.6.1.52). Catalysed by phosphoserine aminotransferase: PSAT1 (121924236).
Step 3: O-Phospho-L-serine => L-Serine. O-Phospho-L-serine + H2O <=> L-Serine + Orthophosphate (R00582, EC 3.1.3.3). Catalysed by phosphoserine phosphatase: PSPH (121916827).

Reaction sequence 6
Step 1: L-Glutamate => L-Glutamyl 5-phosphate. ATP + L-Glutamate <=> ADP + L-Glutamyl 5-phosphate (R00239, EC 2.7.2.11). Catalysed by delta-1-pyrroline-5-carboxylate synthetase: ALDH18A1 (121925301).
Step 2: L-Glutamyl 5-phosphate => L-Glutamate 5-semialdehyde. L-Glutamate 5-semialdehyde + Orthophosphate + NADP+ <=> L-Glutamyl 5-phosphate + NADPH + H+ (R03313, EC 1.2.1.41). Catalysed by delta-1-pyrroline-5-carboxylate synthetase: ALDH18A1.
Step 3: L-Glutamate 5-semialdehyde => (S)-1-Pyrroline-5-carboxylate. L-Glutamate 5-semialdehyde <=> (S)-1-Pyrroline-5-carboxylate + H2O (R03314). Non-enzymatic.
Step 4: (S)-1-Pyrroline-5-carboxylate => L-Proline. L-Proline + NADP+ <=> (S)-1-Pyrroline-5-carboxylate + NADPH + H+ (R01251, EC 1.5.1.2). Catalysed by pyrroline-5-carboxylate reductase: PYCR1 (121923958), PYCR3 (121929460).

Reaction sequence 7
Step 1: L-Serine + L-Homocysteine => L-Cystathionine. L-Serine + L-Homocysteine <=> L-Cystathionine + H2O (R01290, EC 4.2.1.22). Catalysed by cystathionine beta-synthase: 121925395, 121926053.
Step 2: L-Cystathionine => L-Cysteine. L-Cystathionine + H2O <=> L-Cysteine + Ammonia + 2-Oxobutanoate (R01001, EC 4.4.1.1). Catalysed by cystathionine gamma-lyase: CTH (121927913).

Further reactions
- 3-Methyl-2-oxobutanoic acid <=> L-Valine. L-Valine + 2-Oxoglutarate <=> 3-Methyl-2-oxobutanoic acid + L-Glutamate (R01214, EC 2.6.1.42). Catalysed by branched-chain amino acid aminotransferase: BCAT1 (121931464), BCAT2 (121934226).
- (S)-3-Methyl-2-oxopentanoic acid <=> L-Isoleucine. L-Isoleucine + 2-Oxoglutarate <=> (S)-3-Methyl-2-oxopentanoic acid + L-Glutamate (R02199, EC 2.6.1.42). Catalysed by branched-chain amino acid aminotransferase: BCAT1, BCAT2.
- L-Homocysteine => L-Methionine. 5-Methyltetrahydrofolate + L-Homocysteine <=> Tetrahydrofolate + L-Methionine (R00946, EC 2.1.1.13). Catalysed by 5-methyltetrahydrofolate--homocysteine methyltransferase: MTR (121934104).
- L-Threonine => 2-Oxobutanoate. L-Threonine <=> 2-Oxobutanoate + Ammonia (R00996, EC 4.3.1.19). Catalysed by threonine dehydratase: 121925874; L-serine/L-threonine ammonia-lyase: 121916451, SDS (121916452).
- L-Methionine => S-Adenosyl-L-methionine. Orthophosphate + Diphosphate + S-Adenosyl-L-methionine <=> ATP + L-Methionine + H2O (R00177, EC 2.5.1.6). Catalysed by S-adenosylmethionine synthetase: 121920557, MAT2B (121923221), MAT1A (121925715), MAT2A (121934372).
- N-Acetylornithine => L-Ornithine. N-Acetylornithine + H2O <=> Acetate + L-Ornithine (R00669, EC 3.5.1.14). Catalysed by aminoacylase: ACY1 (121920958).
- D-Fructose 6-phosphate <=> D-Fructose 1,6-bisphosphate. ATP + D-Fructose 6-phosphate <=> ADP + D-Fructose 1,6-bisphosphate (R00756, EC 2.7.1.11). Catalysed by 6-phosphofructokinase 1: 121920469, PFKL (121925011), PFKP (121934496).
- D-Fructose 1,6-bisphosphate <=> D-Glyceraldehyde 3-phosphate. D-Fructose 1,6-bisphosphate <=> Glycerone phosphate + D-Glyceraldehyde 3-phosphate (R01068, EC 4.1.2.13). Catalysed by fructose-bisphosphate aldolase, class I: ALDOC (121917099), ALDOB (121921008), ALDOA (121932741).
- Phenylpyruvate => L-Phenylalanine. L-Phenylalanine + 2-Oxoglutarate <=> Phenylpyruvate + L-Glutamate (R00694, EC 2.6.1.1). Catalysed by aspartate aminotransferase, cytoplasmic: GOT1 (121926583), GOT1L1 (121934742); aspartate aminotransferase, mitochondrial: GOT2 (121914942).
- 3-(4-Hydroxyphenyl)pyruvate => L-Tyrosine. L-Tyrosine + 2-Oxoglutarate <=> 3-(4-Hydroxyphenyl)pyruvate + L-Glutamate (R00734, EC 2.6.1.1). Catalysed by aspartate aminotransferase, cytoplasmic: GOT1, GOT1L1; aspartate aminotransferase, mitochondrial: GOT2.
- D-Ribose 5-phosphate => 5-Phospho-alpha-D-ribose 1-diphosphate. ATP + D-Ribose 5-phosphate <=> AMP + 5-Phospho-alpha-D-ribose 1-diphosphate (R01049, EC 2.7.6.1). Catalysed by ribose-phosphate pyrophosphokinase: PRPS2 (121926027), PRPS1 (121936201).
- Pyruvate => Oxaloacetate. ATP + Pyruvate + HCO3- <=> ADP + Orthophosphate + Oxaloacetate (R00344, EC 6.4.1.1). Catalysed by pyruvate carboxylase: PC (121915577).
- L-Aspartate <=> Oxaloacetate. L-Aspartate + 2-Oxoglutarate <=> Oxaloacetate + L-Glutamate (R00355, EC 2.6.1.1). Catalysed by aspartate aminotransferase, cytoplasmic: GOT1, GOT1L1; aspartate aminotransferase, mitochondrial: GOT2.
- L-Aspartate => L-Asparagine. ATP + L-Aspartate + L-Glutamine + H2O <=> AMP + Diphosphate + L-Asparagine + L-Glutamate (R00578, EC 6.3.5.4). Catalysed by asparagine synthase (glutamine-hydrolysing): ASNS (121935296).
- L-Glutamate => L-Glutamine. ATP + L-Glutamate + Ammonia <=> ADP + Orthophosphate + L-Glutamine (R00253, EC 6.3.1.2). Catalysed by glutamine synthetase: GLUL (121927739), 121936456.
- L-Threonine <=> Glycine. L-Threonine <=> Glycine + Acetaldehyde (R00751, EC 4.1.2.48). Catalysed by threonine aldolase: 121922786.
- Glycine <=> L-Serine. 5,10-Methylenetetrahydrofolate + Glycine + H2O <=> Tetrahydrofolate + L-Serine (R00945, EC 2.1.2.1). Catalysed by glycine hydroxymethyltransferase: SHMT1 (121914185), SHMT2 (121921733).
- L-Serine => Pyruvate. L-Serine <=> Pyruvate + Ammonia (R00220, EC 4.3.1.17, 4.3.1.19). Catalysed by threonine dehydratase: 121925874; L-serine/L-threonine ammonia-lyase: 121916451, SDS.
- 2-Oxoglutarate <=> L-Glutamate. L-Alanine + 2-Oxoglutarate <=> Pyruvate + L-Glutamate (R00258, EC 2.6.1.2). Catalysed by alanine transaminase: GPT2 (121914511), 121929719.
- (S)-1-Pyrroline-5-carboxylate => L-Proline. L-Proline + NAD+ <=> (S)-1-Pyrroline-5-carboxylate + NADH + H+ (R01248, EC 1.5.1.2). Catalysed by pyrroline-5-carboxylate reductase: PYCR1, PYCR3.
- L-Phenylalanine => L-Tyrosine. Tetrahydrobiopterin + L-Phenylalanine + Oxygen <=> Dihydrobiopterin + L-Tyrosine + H2O (R01795, EC 1.14.16.1). Catalysed by phenylalanine-4-hydroxylase: PAH (121931900).
- L-Leucine <=> 4-Methyl-2-oxopentanoate. L-Leucine + 2-Oxoglutarate <=> 4-Methyl-2-oxopentanoate + L-Glutamate (R01090, EC 2.6.1.42). Catalysed by branched-chain amino acid aminotransferase: BCAT1, BCAT2.

This pathway is Biosynthesis of amino acids - Sceloporus undulatus (fence lizard).
KEGG pathway sund01230
Class: Pathway map

This map presents a modular architecture of the biosynthesis pathways of twenty amino acids, which may be viewed as consisting of the core part and its extensions. The core part is the KEGG module for conversion of three-carbon compounds from glyceraldehyde-3P to pyruvate, together with the pathways around serine and glycine. This KEGG module is the most conserved one in the KEGG MODULE database and is found in almost all the completely sequenced genomes. The extensions are the pathways containing the reaction modules RM001, RM033, RM032, and RM002 for biosynthesis of branched-chain amino acids (left) and basic amino acids (bottom), and the pathways for biosynthesis of histidine and aromatic amino acids (top right). It is interesting to note that the so-called essential amino acids that cannot be synthesized in human and other organisms generally appear in these extensions. Furthermore, the bottom extension of basic amino acids appears to be most divergent containing multiple pathways for lysine biosynthesis and multiple gene sets for arginine biosynthesis.

Modules complete in this genome
- Serine biosynthesis, glycerate-3P => serine (M00020)
- Urea cycle (M00029)
- Cysteine biosynthesis, homocysteine + serine => cysteine (M00338)
- Citrate cycle, first carbon oxidation, oxaloacetate => 2-oxoglutarate (M00010)
- Glycolysis, core module involving three-carbon compounds (M00002)
- PRPP biosynthesis, ribose-5P => PRPP (M00005)
- Pentose phosphate pathway, non-oxidative phase, fructose-6P => ribose-5P (M00007)
- Proline biosynthesis, glutamate => proline (M00015)
- Arginine biosynthesis, ornithine => arginine (M00844)
